Gut microbiome atlas model msp_0475: genome-scale metabolic model of Prevotella sp. CAG:891 (metagenomic species pangenome msp_0475)
An automatically built model of a metagenomic species pangenome from the Human Gut Microbiome Atlas. It has no gene rules.

The model has 1523 reactions, 1512 metabolites and 0 genes. Metabolites by compartment: cytosol 1366, boundary 145, extracellularC 1.
The model file names no subsystems; reactions are grouped by the subsystem or pathway that their identifiers have in BiGG, VMH, KEGG or MetaCyc, so a group may be only a fragment of its pathway.

Subsystems (reactions, genes):
- Reactions with no subsystem: 449, 0
- Transport: 157, 0
- Exchange and demand reactions: 137, 0
- Purine metabolism: 68, 0
- Fatty acid biosynthesis: 47, 0
- Pyrimidine metabolism: 46, 0
- Glycine, serine and threonine metabolism: 21, 0
- Amino sugar and nucleotide sugar metabolism: 19, 0
- Porphyrin and chlorophyll metabolism: 19, 0
- Cysteine and methionine metabolism: 19, 0
- Galactose metabolism: 19, 0
- Aminoacyl-tRNA biosynthesis: 18, 0
- One carbon pool by folate: 17, 0
- Starch and sucrose metabolism: 16, 0
- Terpenoid backbone biosynthesis: 16, 0
- Nicotinate and nicotinamide metabolism: 15, 0
- Glycolysis / Gluconeogenesis: 14, 0
- Folate biosynthesis: 14, 0
- Lysine biosynthesis: 14, 0
- Lipopolysaccharide biosynthesis: 14, 0
- Phenylalanine, tyrosine and tryptophan biosynthesis: 13, 0
- Alanine, aspartate and glutamate metabolism: 12, 0
- Ubiquinone and other terpenoid-quinone biosynthesis: 11, 0
- Pentose phosphate pathway: 11, 0
- Histidine metabolism: 11, 0
- Drug metabolism - other enzymes: 11, 0
- Riboflavin metabolism: 10, 0
- Citrate cycle (TCA cycle): 10, 0
- Arginine and proline metabolism: 10, 0
- Thiamine metabolism: 10, 0
- Butanoate metabolism: 10, 0
- Glyoxylate and dicarboxylate metabolism: 9, 0
- Pantothenate and CoA biosynthesis: 9, 0
- Pyruvate metabolism: 9, 0
- Glycerolipid metabolism: 9, 0
- Valine, leucine and isoleucine biosynthesis: 9, 0
- Streptomycin biosynthesis: 8, 0
- Glycerophospholipid metabolism: 8, 0
- Fatty Acid Degradation: 8, 0
- Steroid hormone biosynthesis: 8, 0
- Peptidoglycan biosynthesis: 8, 0
- Glutathione metabolism: 7, 0
- Fructose and mannose metabolism: 7, 0
- Methane metabolism: 6, 0
- Vitamin B6 metabolism: 6, 0
- Inositol phosphate metabolism: 6, 0
- Sphingolipid metabolism: 6, 0
- Pentose and glucuronate interconversions: 5, 0
- Tyrosine metabolism: 5, 0
- Valine, leucine and isoleucine degradation: 5, 0
- Propanoate metabolism: 4, 0
- Tryptophan metabolism: 4, 0
- Biotin metabolism: 4, 0
- Selenocompound metabolism: 4, 0
- Primary bile acid biosynthesis: 4, 0
- Biosynthesis of 12-, 14- and 16-membered macrolides: 4, 0
- Lipoic acid metabolism: 4, 0
- Nitrogen metabolism: 3, 0
- D-Glutamine and D-glutamate metabolism: 3, 0
- D-Alanine metabolism: 3, 0
- beta-Alanine metabolism: 3, 0
- Sulfur metabolism: 3, 0
- Ascorbate and aldarate metabolism: 3, 0
- Benzoate degradation: 3, 0
- Polyketide sugar unit biosynthesis: 3, 0
- Nitrotoluene degradation: 3, 0
- Taurine and hypotaurine metabolism: 2, 0
- Synthesis and degradation of ketone bodies: 2, 0
- superpathway of chorismate metabolism: 2, 0
- Phenylalanine metabolism: 2, 0
- Carbon fixation in photosynthetic organisms: 2, 0
- L-idonate degradation: 2, 0
- Cyanoamino acid metabolism: 2, 0
- Steroid biosynthesis: 2, 0
- Phenylpropanoid biosynthesis: 2, 0
- Caprolactam degradation: 2, 0
- Butirosin and neomycin biosynthesis: 2, 0
- Biosynthesis of vancomycin group antibiotics: 2, 0
- Arachidonic acid metabolism: 2, 0
- superpathway of fatty acid biosynthesis II (plant): 2, 0
- (aminomethyl)phosphonate degradation: 1, 0
- pyruvate fermentation to acetate and lactate I: 1, 0
- superoxide radicals degradation: 1, 0
- glucose and glucose-1-phosphate degradation: 1, 0
- Carbon fixation pathways in prokaryotes: 1, 0
- S-methyl-5-thio-alpha-D-ribose 1-phosphate degradation II: 1, 0
- choline-O-sulfate degradation: 1, 0
- superpathway of (Kdo)2-lipid A biosynthesis: 1, 0
- succinoglycan biosynthesis: 1, 0
- 4-hydroxyphenylacetate degradation: 1, 0
- sedoheptulose bisphosphate bypass: 1, 0
- L-lysine biosynthesis I: 1, 0
- Aminobenzoate degradation: 1, 0
- Lysine degradation: 1, 0
- D-Arginine and D-ornithine metabolism: 1, 0
- lactose degradation II: 1, 0
- Polycyclic aromatic hydrocarbon degradation: 1, 0
- poly(ribitol phosphate) wall teichoic acid biosynthesis I (B. subtilis): 1, 0
- Biosynthesis of ansamycins: 1, 0
- Metabolism of xenobiotics by cytochrome P450: 1, 0
- long-chain fatty acid activation: 1, 0
- N-Glycan biosynthesis: 1, 0
- S-adenosyl-L-methionine cycle I: 1, 0
- Fatty acid elongation: 1, 0
- Ether lipid metabolism: 1, 0
- Glycosphingolipid biosynthesis - ganglio series: 1, 0
- Penicillin and cephalosporin biosynthesis: 1, 0
- UREA CYCLE: 1, 0
- Biosynthesis of unsaturated fatty acids: 1, 0
- heptadecane biosynthesis: 1, 0
- 9-decynoate biosynthesis: 1, 0
- enterobacterial common antigen biosynthesis: 1, 0
- superpathway of cytosolic glycolysis (plants), pyruvate dehydrogenase and TCA cycle: 1, 0
- palmitate biosynthesis I (animals and fungi): 1, 0
- superpathway of branched chain amino acid biosynthesis: 1, 0
- spermine and spermidine degradation I: 1, 0
- superpathway of phospholipid biosynthesis I (bacteria): 1, 0
- Flavone and flavonol biosynthesis: 1, 0
- 1,5-anhydrofructose degradation: 1, 0
- Drug metabolism - cytochrome P450: 1, 0
- sulfide oxidation III (persulfide dioxygenase): 1, 0
- ketogluconate metabolism: 1, 0
- ATP biosynthesis: 1, 0
- L-leucine degradation I: 1, 0

Biomass reaction Biomass_Bacteria: 54.613 H2O + 59.98 ATP + 0.001787 NAD + 4.5e-05 NADH + 0.000335 NADPH + 0.000112 NADP + 0.000168 CoA + 0.01128 NH3 + 0.000223 FAD + 0.000223 Pyridoxal phosphate + 0.000223 S-Adenosyl-L-methionine + 0.000279 Acetyl-CoA + 0.2557 L-Glutamate + 0.000223 Heme + 0.003008 Mn2+ + 0.5953 Glycine + 0.003008 Zn2+ + 0.4991 L-Alanine + 0.2091 GTP + 0.3334 L-Lysine + 0.2342 L-Aspartate + 0.000223 GSH + 0.00376 Sulfate + 0.2874 L-Arginine + 0.1298 CTP + 0.2557 L-Glutamine + 0.2097 L-Serine + 0.000223 TPP + 0.003008 Cu2+ + 0.1493 L-Methionine + 0.1401 UTP + 0.004512 Ca2+ + 0.05523 L-Tryptophan + 0.18 L-Phenylalanine + 0.134 L-Tyrosine + 3.1e-05 Malonyl-CoA + 9.8e-05 Succinyl-CoA + 0.08899 L-Cysteine + 0.000223 Tetrahydrofolate + 0.004512 Cl- + 0.4378 L-Leucine + 0.02481 dATP + 0.03327 Putrescine + 0.0921 L-Histidine + 0.000223 5-10-Methylenetetrahydrofolate + 0.2148 L-Proline + 0.2342 L-Asparagine + 0.003008 Co2+ + 0.4119 L-Valine + 0.2465 L-Threonine + 0.000223 10-Formyltetrahydrofolate + 0.000223 Chorismate + 0.000223 Riboflavin + 0.02561 dGTP + 0.007519 Mg + 0.006744 Spermidine + 0.2823 L-Isoleucine + 0.000223 5-Methyltetrahydrofolate + 0.02561 dCTP + 0.02481 TTP + 0.000223 Siroheme + 5.5e-05 Bactoprenyl diphosphate + 0.006767 Fe2+ + 0.006767 fe3 + 0.001345 two linked disacharide tripeptide murein units (uncrosslinked, middle of chain) + 0.000605 two disacharide linked murein units, tripeptide crosslinked tetrapeptide (A2pm->D-ala) (middle of chain) + 0.005381 two linked disacharide tetrapeptide murein units (uncrosslinked, middle of chain) + 0.005448 two disacharide linked murein units, tetrapeptide corsslinked tetrapeptide (A2pm->D-ala) (middle of chain) + 0.000673 three disacharide linked murein units (tetrapeptide crosslinked tetrapeptide (A2pm->D-ala) & tetrapeptide corsslinked tetrapeptide (A2pm->D-ala)) (middle of chain) => 59.81 ADP + 58.8062 Phosphate + 0.7498 PPi + 59.81 H+ + Biomass